A KEGG organism pathway
Organism: Plantibacter sp. RU18
The steps and any description are KEGG's general ones. This genome's genes are matched to them by orthology.
Only part of this genome's gene assignments is listed here.

[Reactions]
Enzyme N6-(dihydrolipoyl)lysine <=> Enzyme N6-(lipoyl)lysine. Enzyme N6-(dihydrolipoyl)lysine + NAD+ <=> Enzyme N6-(lipoyl)lysine + NADH + H+ (R07618, EC 1.8.1.4). Catalysed by dihydrolipoyl dehydrogenase: lpdA (ABMA10_12145).
Dihydrolipoylprotein <=> Lipoylprotein. Dihydrolipoylprotein + NAD+ <=> Lipoylprotein + NADH + H+ (R03815, EC 1.8.1.4). Catalysed by dihydrolipoyl dehydrogenase: lpdA.

The pathway described above: Lipoic acid metabolism - Plantibacter sp. RU18
KEGG pathway plaa00785
Class: Metabolism > Metabolism of cofactors and vitamins
